Riboflavin metabolism - Mesomycoplasma hyorhinis GDL-1
KEGG pathway mhh00740
Organism: Mesomycoplasma hyorhinis GDL-1 (Prokaryotes > Bacteria > Mycoplasmatota > Mesomycoplasma)
Projected from a reference pathway through KEGG orthologs, so not all of it need apply to this organism.
Class: Metabolism > Metabolism of cofactors and vitamins

[Reactions]
  Riboflavin => FMN. ATP + Riboflavin <=> ADP + FMN (R00549, EC 2.7.1.26). Catalysed by riboflavin kinase / FMN adenylyltransferase: MYM_0571.
  FMN => FAD. ATP + FMN <=> Diphosphate + FAD (R00161, EC 2.7.7.2). Catalysed by riboflavin kinase / FMN adenylyltransferase: MYM_0571.
